AGORA2 Staphylococcus aureus subsp aureus 21172: Pentose phosphate pathway
Organism: Staphylococcus aureus subsp aureus 21172
20 reactions and 19 genes.

reaction | equation | compartment | EC | gene rule | PMID
DRBK: Deoxyribokinase | ATP + 2-deoxy-D-ribose => 2-deoxy-D-ribose 5-phosphate(2-) + ADP + H+ | cytosol | 2.7.1.15 | SA21172_RS10480 | -
DRPAr: 2-Deoxy-D-ribose-5-phosphate acetaldehyde-lyase | 2-deoxy-D-ribose 5-phosphate(2-) <=> Acetaldehyde + Glyceraldehyde 3-phosphate | cytosol | 4.1.2.4 | SA21172_RS11105 or SA21172_RS09275 | -
TALA: Transaldolase | Glyceraldehyde 3-phosphate + Sedoheptulose 7-phosphate <=> D-Erythrose 4-phosphate + D-Fructose 6-phosphate | cytosol | 2.2.1.2 | 904723.3.913_41.peg | -
FBA3: Sedoheptulose 1,7-bisphosphate D-glyceraldehyde-3-phosphate-lyase | Sedoheptulose 1,7-bisphosphate <=> Dihydroxyacetone phosphate + D-Erythrose 4-phosphate | cytosol | 4.1.2.13 | SA21172_RS09215 or SA21172_RS16305 | -
TKT2: Transketolase | D-Erythrose 4-phosphate + D-xylulose 5-phosphate(2-) <=> D-Fructose 6-phosphate + Glyceraldehyde 3-phosphate | cytosol | 2.2.1.1 | 904723.3.479_42.peg | -
TKT1: Transketolase | alpha-D-Ribose 5-phosphate + D-xylulose 5-phosphate(2-) <=> Glyceraldehyde 3-phosphate + Sedoheptulose 7-phosphate | cytosol | 2.2.1.1 | 904723.3.479_42.peg | -
PFK_3: ATPSedoheptulose 7-phosphate 1-phosphotransferase | ATP + Sedoheptulose 7-phosphate => ADP + H+ + Sedoheptulose 1,7-bisphosphate | cytosol | 2.7.1.11 | SA21172_RS08000 | -
r0570: 2-Deoxy-D-Ribose 1-Phosphate 1, 5-Phosphomutase Ec:5.4.2.7 | 2-Deoxy-D-ribose 1-phosphate <=> 2-deoxy-D-ribose 5-phosphate(2-) | cytosol | 5.4.2.7 | SA21172_RS11100 | -
G6PDH2: glucose 6-phosphate dehydrogenase | D-Glucose 6-phosphate + NADP+ => 6-phospho-D-glucono-1,5-lactone + H+ + NADPH | cytosol | - | SA21172_RS07065 | -
PGL: 6-Phosphogluconolactonase | 6-phospho-D-glucono-1,5-lactone + H2O => 6-Phospho-D-gluconate + H+ | cytosol | 3.1.1.31 | 904723.3.1811_32.peg | -
GND: Phosphogluconate Dehydrogenase | 6-Phospho-D-gluconate + NADP+ => CO2 + NADPH + D-ribulose 5-phosphate(2-) | cytosol | 1.1.1.351, 1.1.1.44 | 904723.3.649_18.peg | -
RPE: Ribulose 5-Phosphate 3-Epimerase | D-ribulose 5-phosphate(2-) <=> D-xylulose 5-phosphate(2-) | cytosol | 5.1.3.1 | SA21172_RS05685 | -
RPI: Ribose-5-Phosphate Isomerase | alpha-D-Ribose 5-phosphate <=> D-ribulose 5-phosphate(2-) | cytosol | 5.3.1.6 | SA21172_RS14985 | -
GNK: gluconokinase | ATP + D-gluconate => 6-Phospho-D-gluconate + ADP + H+ | cytosol | 2.7.1.12 | SA21172_RS15800 | -
PPM: Phosphopentomutase | alpha-D-Ribose 1-phosphate <=> alpha-D-Ribose 5-phosphate | cytosol | 5.4.2.-, 5.4.2.2, 5.4.2.7 | SA21172_RS11100 | -
PRPPS: Phosphoribosylpyrophosphate Synthetase | ATP + alpha-D-Ribose 5-phosphate <=> AMP + H+ + 5-Phospho-alpha-D-ribose 1-diphosphate | cytosol | 2.7.6.1 | SA21172_RS12345 | -
RBK: Ribokinase | ATP + D-ribose => ADP + H+ + alpha-D-Ribose 5-phosphate | cytosol | 2.7.1.15 | SA21172_RS10480 | -
RBK_D: D-Ribulokinase | ATP + D-ribulose => ADP + H+ + D-ribulose 5-phosphate(2-) | cytosol | 2.7.1.47 | SA21172_RS05115 | -
RBK_L1: L-ribulokinase (L-ribulose) | ATP + L-Ribulose => ADP + H+ + L-Ribulose 5-phosphate | cytosol | 2.7.1.16 | SA21172_RS05115 | -
XYLTD_Dr: Xylitol Dehydrogenase (D-Xyulose-Forming) | NAD+ + xylitol <=> H+ + NADH + D-xylulose | cytosol | 1.1.1.9 | SA21172_RS10560 or SA21172_RS10540 | -

Genes: SA21172_RS10480, SA21172_RS11105, SA21172_RS09275, SA21172_RS09215, SA21172_RS16305, SA21172_RS07065, 904723.3.649_18.peg, SA21172_RS15800, SA21172_RS08000, 904723.3.1811_32.peg, SA21172_RS11100, SA21172_RS12345, SA21172_RS05115, SA21172_RS05685, SA21172_RS14985, 904723.3.913_41.peg, 904723.3.479_42.peg, SA21172_RS10560, SA21172_RS10540